Strepto (27410/group-assignment-2021-Group-69420-lycopene-production-in-S.cerevisiae): PHAs Metabolism
Organism: an organism or community that the file does not name
4 reactions.
The model file names no subsystems; reactions are grouped by the subsystem or pathway that their identifiers have in BiGG, VMH, KEGG or MetaCyc, so a group may be only a fragment of its pathway.

- (R)-3-Hydroxydodecanoyl-[acyl-carrier protein] + Coenzyme A ⇌ Acyl carrier protein + (R)-3-Hydroxydodecanoyl-CoA in the cytosol. 3 Hydroxyacyl ACPCoA Transacylase, no gene assigned.
- (R)-3-Hydroxytetradecanoyl-[acyl-carrier protein] + Coenzyme A ⇌ Acyl carrier protein + (R)-3-hydroxytetradecanoyl-coa in the cytosol. 3 Hydroxyacyl ACPCoA Transacylase, no gene assigned.
- 3-Oxotetradecanoyl-CoA + H+ + Nicotinamide adenine dinucleotide phosphate - reduced ⇌ Nicotinamide adenine dinucleotide phosphate + (R)-3-hydroxytetradecanoyl-coa in the cytosol. 3R  3 Hydroxyacyl CoANADP oxidoreductase (EC 1.1.1.36), no gene assigned.
- 3-Oxododecanoyl-CoA + H+ + Nicotinamide adenine dinucleotide phosphate - reduced ⇌ Nicotinamide adenine dinucleotide phosphate + (R)-3-Hydroxydodecanoyl-CoA in the cytosol. R  Hydroxyacyl CoANADP oxidoreductase, no gene assigned.